De Novo Triacylglycerol Biosynthesis TG(i-22:0/14:0/17:0) (SMP0104218, PW105258)

Organism: Mus musculus
Category: Metabolite Pathway / Metabolic
Propagated by homology from SMP0041672

Description
A triglyceride (TG, triacylglycerol, TAG, or triacylglyceride) is an ester derived from glycerol and three fatty acids. Triglycerides are the main constituents of body fat in humans and other animals, as well as vegetable fat. They are also present in the blood to enable the bidirectional transference of adipose fat and blood glucose from the liver, and are a major component of human skin oils (Wikipedia). De novo biosynthesis of triglycerides is also known as the phosphatidic acid pathway, and it is mainly associated with the liver and adipose tissue. All membrane-localized enzymes are coloured dark green in the image. First, dihydroxyacetone phosphate (or glycerone phosphate) from glycolysis is used by the cytosolic enzyme glycerol-3-phosphate dehydrogenase [NAD(+)] to synthesize sn-glycerol 3-phosphate. Second, the mitochondrial outer membrane enzyme glycerol-3-phosphate acyltransferase esterifies an acyl-group to the sn-1 position of sn-glycerol 3-phosphate to form 1-acyl-sn-glycerol 3-phosphate (lysophosphatidic acid or LPA). The next three steps are localized to the endoplasmic reticulum membrane. The enzyme 1-acyl-sn-glycerol-3-phosphate acyltransferase converts LPA into phosphatidic acid (1,2-diacyl-sn-glycerol 3-phosphate) by esterifying an acyl-group to the sn-2 position of the glycerol backbone. Next, magnesium-dependent phosphatidate phosphatase catalyzes the conversion of phosphatidic acid into diacylglycerol. Last, the enzyme diacylglycerol O-acyltransferase synthesizes triacylglycerol from diacylglycerol and a fatty acyl-CoA.

Proteins
Diacylglycerol O-acyltransferase 1 (Dgat1, Q9Z2A7); Glycerol-3-phosphate acyltransferase 1, mitochondrial (Gpam, Q61586); Phosphatidate phosphatase LPIN1 (Lpin1, Q91ZP3); 1-acyl-sn-glycerol-3-phosphate acyltransferase beta (Agpat2, Q8K3K7); Glycerol-3-phosphate dehydrogenase [NAD(+)], cytoplasmic (Gpd1, P13707)

Metabolites
Coenzyme A; DG(i-22:0/14:0/0:0); Dihydroxyacetone phosphate; Glycerol 3-phosphate; Heptadecanoyl-CoA; Hydrogen Ion; Isodocosanoyl-CoA; LPA(i-22:0/0:0); NAD; NADH; PA(i-22:0/14:0); Phosphate; TG(i-22:0/14:0/17:0); Tetradecanoyl-CoA; Water

Reactions and transport
1. NADH + Dihydroxyacetone phosphate + Hydrogen Ion => NAD + Glycerol 3-phosphate; enzyme: Glycerol-3-phosphate dehydrogenase [NAD(+)], cytoplasmic (Gpd1)
2. Isodocosanoyl-CoA + Glycerol 3-phosphate => Coenzyme A + LPA(i-22:0/0:0); enzyme: Glycerol-3-phosphate acyltransferase 1, mitochondrial (Gpam)
3. Transport: LPA(i-22:0/0:0) [Mitochondrial Outer Membrane] => LPA(i-22:0/0:0) [Endoplasmic Reticulum Membrane]
4. LPA(i-22:0/0:0) + Tetradecanoyl-CoA => Coenzyme A + PA(i-22:0/14:0); enzyme: 1-acyl-sn-glycerol-3-phosphate acyltransferase beta (Agpat2)
5. PA(i-22:0/14:0) + Water => DG(i-22:0/14:0/0:0) + Phosphate; enzyme: Phosphatidate phosphatase LPIN1 (Lpin1)
6. DG(i-22:0/14:0/0:0) + Heptadecanoyl-CoA => Coenzyme A + TG(i-22:0/14:0/17:0); enzyme: Diacylglycerol O-acyltransferase 1 (Dgat1)

Linked pathways
Glycolysis via Dihydroxyacetone phosphate

References
PMID 8944226, PMID 3027100, PMID 3755721, PMID 3015943, PMID 11792863, PMID 11138012, PMID 16141072